A KEGG organism pathway
Organism: Corynebacterium faecale (Prokaryotes > Bacteria > Actinomycetota > Corynebacterium)
The steps and any description are KEGG's general ones. This genome's genes are matched to them by orthology.

Reaction sequence 1 (genes listed for only part of it)
1) Nitrate => Nitrite. Nitrite + Acceptor + H2O <=> Nitrate + Reduced acceptor (R00798, EC 1.7.99.-). Catalysed by nitrate reductase / nitrite oxidoreductase, alpha subunit: narG (CFAEC_05725); nitrate reductase / nitrite oxidoreductase, beta subunit: narY (CFAEC_05720); nitrate reductase gamma subunit: narX2 (CFAEC_05710). Alternatively: Nitrate + Hydroquinone <=> Nitrite + Quinone + H2O (R09497, EC 1.7.5.1). Catalysed by nitrate reductase / nitrite oxidoreductase, alpha subunit: narG; nitrate reductase / nitrite oxidoreductase, beta subunit: narY; nitrate reductase gamma subunit: narX2.
2) Nitrite => Ammonia. Reaction R00787 or R05712. No gene is listed for this step.

This pathway is Nitrogen cycle - Corynebacterium faecale.
KEGG pathway cfac01310
Class: Pathway map
